One subsystem of Path2Models BMID000000142736, a genome-scale metabolic model of Mycoplasma hyorhinis (strain MCLD): 2 reactions and 2 genes.
The model assigns no subsystems; reactions are grouped by the KEGG pathway of their KEGG reaction, so a group may be only a fragment of its pathway. Arrows are two-way because the pipeline did not curate directions.

reaction | equation | compartment | EC | gene rule | PMID
R07771 | AMP + a [lipoyl-carrier protein] N6-lipoyl-L-lysine ⇌ lipoyl-AMP(1-) + apoprotein | intracellular | 2.7.7.63 | SRH_00505 or SRH_01600 | -
ATP:lipoate adenylyltransferase | H(+) + lipoate + ATP ⇌ diphosphate(3-) + lipoyl-AMP(1-) | intracellular | 2.7.7.63 | SRH_00505 or SRH_01600 | -

Subsystem: Lipoic acid metabolism